bin26.mdl (vicru93/Community-scale-metabolic-modelling-in-AD): genome-scale metabolic model of an organism or community that the file does not name
File bin26.mdl.xml in the GitHub repository vicru93/Community-scale-metabolic-modelling-in-AD.

The model has 737 reactions, 765 metabolites and 965 genes. Metabolites by compartment: cytosol 711, extracellular space 54.
The model file names no subsystems; reactions are grouped by the subsystem or pathway that their identifiers have in BiGG, VMH, KEGG or MetaCyc, so a group may be only a fragment of its pathway.

Subsystems (reactions, genes):
- Reactions with no subsystem: 77, 140
- Exchange and demand reactions: 56, 0
- Purine metabolism: 43, 54
- Pyrimidine metabolism: 42, 50
- Methane metabolism: 31, 71
- Porphyrin and chlorophyll metabolism: 26, 44
- Phenylalanine, tyrosine and tryptophan biosynthesis: 21, 21
- Transport: 20, 33
- Glycolysis / Gluconeogenesis: 17, 67
- Cysteine and methionine metabolism: 16, 27
- Lysine biosynthesis: 16, 14
- Fatty acid biosynthesis: 16, 10
- Arginine and proline metabolism: 15, 27
- Valine, leucine and isoleucine biosynthesis: 14, 22
- Nicotinate and nicotinamide metabolism: 12, 26
- Glycine, serine and threonine metabolism: 12, 24
- Riboflavin metabolism: 11, 13
- Histidine metabolism: 11, 24
- Alanine, aspartate and glutamate metabolism: 11, 53
- Pantothenate and CoA biosynthesis: 10, 12
- Terpenoid backbone biosynthesis: 10, 14
- Folate biosynthesis: 10, 9
- Transport, Inner Membrane: 9, 10
- Inorganic Ion Transport and Metabolism: 8, 24
- Thiamine metabolism: 7, 16
- One carbon pool by folate: 7, 10
- archaetidylserine and archaetidylethanolamine biosynthesis: 7, 10
- Streptomycin biosynthesis: 6, 9
- Galactose metabolism: 6, 8
- Alternate Carbon Metabolism: 6, 17
- Starch and sucrose metabolism: 6, 6
- Glycerophospholipid metabolism: 6, 8
- methanofuran biosynthesis: 6, 5
- Citrate cycle (TCA cycle): 5, 18
- Glyoxylate and dicarboxylate metabolism: 5, 13
- molybdenum cofactor biosynthesis: 5, 18
- Transport, extracellular: 5, 16
- Amino sugar and nucleotide sugar metabolism: 5, 4
- Fructose and mannose metabolism: 4, 6
- Valine, leucine and isoleucine degradation: 4, 12
- Lysine degradation: 4, 2
- Nitrogen metabolism: 4, 6
- Propanoate metabolism: 4, 22
- Transport, Mitochondrial: 4, 6
- Pentose and glucuronate interconversions: 3, 4
- Glycerolipid metabolism: 3, 8
- Pentose phosphate pathway: 3, 7
- methyl-coenzyme M oxidation to CO2: 3, 8
- Transport, Outer Membrane Porin: 3, 0
- Vitamins & Cofactor Biosynthesis: 3, 0
- Amino Acid Metabolism: 2, 2
- Cysteine Metabolism: 2, 4
- Transport, Nuclear: 2, 6
- Inositol phosphate metabolism: 2, 1
- Phenylalanine metabolism: 2, 10
- Pyruvate metabolism: 2, 8
- Biotin metabolism: 2, 1
- Respiration: 2, 2
- Carbon fixation in photosynthetic organisms: 2, 2
- Peptidoglycan biosynthesis: 2, 4
- Fatty acid activation: 2, 6
- Tyrosine metabolism: 2, 4
- adenosylcobalamin biosynthesis II (aerobic): 2, 2
- Butanoate metabolism: 2, 8
- Vitamin B6 metabolism: 2, 8
- Sulfur metabolism: 2, 2
- long-chain fatty acid activation: 2, 6
- nucleoside and nucleotide degradation (archaea): 2, 3
- Cofactor and Prosthetic Group Biosynthesis: 2, 8
- biotin biosynthesis I: 2, 3
- reductive acetyl coenzyme A pathway I (homoacetogenic bacteria): 2, 5
- methanogenesis from H2 and CO2: 2, 24
- factor 420 biosynthesis: 2, 6
- bis(guanylyl molybdenum cofactor) biosynthesis: 2, 2
- coenzyme M biosynthesis I: 2, 0
- Taurine and hypotaurine metabolism: 2, 0
- Ascorbate and aldarate metabolism: 2, 0
- archaetidylinositol biosynthesis: 2, 0
- (aminomethyl)phosphonate degradation: 1, 2
- Steroid hormone biosynthesis: 1, 8
- L-lysine biosynthesis I: 1, 2
- Peptidoglycan Metabolism: 1, 4
- Synthesis and degradation of ketone bodies: 1, 2
- superoxide radicals degradation: 1, 2
- Ubiquinone and other terpenoid-quinone biosynthesis: 1, 8
- rubber biosynthesis: 1, 2
- pyruvate to cytochrome bo oxidase electron transfer: 1, 2
- TCA cycle: 1, 2
- beta-Alanine metabolism: 1, 4
- arsenic detoxification (mammals): 1, 2
- Cell Envelope Biosynthesis: 1, 1
- Cofactor and Prosthetic Group Metabolism: 1, 4
- sedoheptulose bisphosphate bypass: 1, 2
- pyruvate fermentation to ethanol II: 1, 1
- lactate biosynthesis (archaea): 1, 2
- methanogenesis from acetate: 1, 4
- pyruvate fermentation to acetate and lactate I: 1, 2
- S-methyl-5'-thioadenosine degradation III: 1, 1
- superpathway of branched chain amino acid biosynthesis: 1, 2
- coenzyme B/coenzyme M regeneration III (coenzyme F420-dependent): 1, 2
- bis(tungstenpterin) cofactor biosynthesis: 1, 10
- ATP biosynthesis: 1, 24
- thiamine diphosphate biosynthesis I (E. coli): 1, 2
- 6-hydroxymethyl-dihydropterin diphosphate biosynthesis II (Methanocaldococcus): 1, 2
- guanylyl molybdenum cofactor biosynthesis: 1, 2
- Entner-Doudoroff pathway III (semi-phosphorylative): 1, 4
- thioredoxin pathway: 1, 2
- thiazole biosynthesis I (facultative anaerobic bacteria): 1, 6
- glycogen degradation I: 1, 4
- thiazole component of thiamine diphosphate biosynthesis I: 1, 4
- tetrahydromethanopterin biosynthesis: 1, 2
- Tryptophan metabolism: 1, 0
- Nucleotide Salvage Pathway: 1, 0
- aminopropanol phosphate biosynthesis II: 1, 0
- Transport, Vacuolar: 1, 0
- L-lysine degradation VII: 1, 0
- Fatty Acid Degradation: 1, 0
- Purine and Pyrimidine Biosynthesis: 1, 0
- Coenzyme M Biosynthesis: 1, 0
- Coenzyme B Biosynthesis: 1, 0
- superpathway of chorismate metabolism: 1, 0

Biomass reaction GramNegativeBiomass: 0.0332 DNA + 0.6256 Protein + 0.2202 mRNA + 0.00548423 CoM + 0.00548423 5-O-({[(2S)-1-{[(1S)-1-carboxylato-4-{[(1S)-1-carboxylato-4-{[(1S)-1,3-dicarboxylatopropyl]amino}-4-oxobutyl]amino}-4-oxobutyl]amino}-1-oxopropan-2-yl]oxy}phosphinato)-1-deoxy-1-(8-hydroxy-2,4-dioxo-2H-pyrimido[4,5-b]quinolin-3-id-10(4H)-yl)-D-ribitol + 0.00548423 Calomide + 0.00548423 HTP + 0.00548423 Tetrahydrofolate + 0.00548423 Acetyl-CoA + 0.00548423 CoA + 0.00548423 NAD + 0.00548423 NADH + 0.00548423 NADP + 0.00548423 NADPH + 0.00548423 Succinyl-CoA + 0.00548423 methanofuran b + 0.00548423 Putrescine + 0.00548423 Spermidine + 0.00548423 ACP + 0.0106068 2,3-bis-O-geranylgeranyl-sn-glycero-1-phosphoethanolamine + 0.0106068 (2S)-2,3-bis{[(3R,7R,11R)-3,7,11,15-tetramethylhexadecyl]oxy}propyl (1S,2R,3S,4S,5R,6R)-2,3,4,6-tetrahydroxy-5-(phosphonatooxy)cyclohexyl phosphate + 0.0106068 2,3-O-diphytanyl-sn-glycero-1-phospho-myo-inositol + 0.0106068 2,3-O-phytanyl-sn-glycero-1-phosphoethanolamine + 0.0106068 (2S,8S,12E,16E,20E)-2-azaniumyl-13,17,21,25-tetramethyl-5-oxido-8-{[(2E,6E,10E)-3,7,11,15-tetramethylhexadeca-2,6,10,14-tetraen-1-yl]oxy}-4,6,10-trioxa-5-phosphahexacosa-12,16,20,24-tetraen-1-oate 5-oxide + 0.0106068 (2S,8S,13R,17R,21R)-2-azaniumyl-13,17,21,25-tetramethyl-5-oxido-8-{[(3R,7R,11R)-3,7,11,15-tetramethylhexadecyl]oxy}-4,6,10-trioxa-5-phosphahexacosan-1-oate 5-oxide + 0.00432681 UDP-glucose + 0.00432681 UDP-galactose + 0.00432681 UDP-N-acetyl-D-galactosamine + 0.00432681 UDPglucuronate + 40 ATP + 40 H2O => 0.00548423 Dimethylbenzimidazole + 0.00548423 Cobinamide + 39.9945 ADP + 0.00548423 apo-ACP + 39.9945 Phosphate + 40 H+ + Biomass